Heme synthesis in Homo sapiens
Subsystem of blankName (saracardoso/Metabolic_Models), a genome-scale metabolic model of Homo sapiens. It holds 4 reactions and 2 genes.

reaction | equation | compartment | EC | gene rule | PMID
Protoporphyrinogen Oxidase, Mitochondrial | 3 O2 + 2 protoporphyrinogen IX → 6 H2O + 2 protoporphyrin | mitochondria | 1.3.3.4 | PPOX | 8771201 Closed in the default model.
Ferrochelatase, Mitochondrial | Fe2+ + protoporphyrin → 2 H+ + heme | mitochondria | 4.99.1.1 | FECH | 7983009
Protoporphyrinogen Oxidase (Aerobic) | 1.5 O2 + protoporphyrinogen IX → 3 H2O + protoporphyrin | cytosol | - | - | 21749716 Closed in the default model.
Ferrochelatase, Cytosol | Fe2+ + protoporphyrin → 2 H+ + heme | cytosol | - | - | 21749716 Closed in the default model.

Genes: FECH, PPOX